Pentose phosphate pathway in an organism or community that the file does not name
Subsystem of B_xylanisolvens (behzadk/ParaGEM), a genome-scale metabolic model of an organism or community that the file does not name. It holds 14 reactions and 13 genes.
The model file names no subsystems; reactions are grouped by the subsystem or pathway that their identifiers have in BiGG, VMH, KEGG or MetaCyc, so a group may be only a fragment of its pathway.

1. Glucose 6-phosphate dehydrogenase (G6PDH2r), EC 1.1.1.49
   D-Glucose 6-phosphate + NADP+ <-> 6-phospho-D-glucono-1,5-lactone + H+ + NADPH  (cytosol)
   Genes: EIY86960_1

2. 6-phosphogluconolactonase (PGL), EC 3.1.1.31
   6-phospho-D-glucono-1,5-lactone + H2O -> 6-Phospho-D-gluconate + H+  (cytosol)
   Genes: EIY86961_1 or EIY88089_1

3. 6-phosphogluconate dehydratase (EDD), EC 4.2.1.12
   6-Phospho-D-gluconate -> 2-Dehydro-3-deoxy-D-gluconate 6-phosphate + H2O  (cytosol)
   Genes: EIY85145_1

4. 2-dehydro-3-deoxy-phosphogluconate aldolase (EDA), EC 4.1.2.55
   2-Dehydro-3-deoxy-D-gluconate 6-phosphate -> Glyceraldehyde 3-phosphate + Pyruvate  (cytosol)
   Genes: EIY86580_1

5. Transaldolase (TALA), EC 2.2.1.2
   Glyceraldehyde 3-phosphate + Sedoheptulose 7-phosphate <-> D-Erythrose 4-phosphate + D-Fructose 6-phosphate  (cytosol)
   Genes: EIY84372_1

6. Sedoheptulose 1,7-bisphosphate D-glyceraldehyde-3-phosphate-lyase (FBA3), EC 4.1.2.13
   Sedoheptulose 1,7-bisphosphate <-> Dihydroxyacetone phosphate + D-Erythrose 4-phosphate  (cytosol)

7. Transketolase (TKT2), EC 2.2.1.1
   D-Erythrose 4-phosphate + D-Xylulose 5-phosphate <-> D-Fructose 6-phosphate + Glyceraldehyde 3-phosphate  (cytosol)
   Genes: EIY87607_1

8. Transketolase (TKT1), EC 2.2.1.1
   Alpha-D-Ribose 5-phosphate + D-Xylulose 5-phosphate <-> Glyceraldehyde 3-phosphate + Sedoheptulose 7-phosphate  (cytosol)
   Genes: EIY87607_1

9. Phosphofructokinase (s7p) (PFK_3), EC 2.7.1.11
   ATP + Sedoheptulose 7-phosphate -> ADP + H+ + Sedoheptulose 1,7-bisphosphate  (cytosol)
   Genes: EIY85297_1

10. Phosphogluconate dehydrogenase (GND), EC 1.1.1.44
   6-Phospho-D-gluconate + NADP+ -> CO2 + NADPH + D-Ribulose 5-phosphate  (cytosol)
   Genes: EIY86959_1

11. Ribulose 5-phosphate 3-epimerase (RPE), EC 5.1.3.1
   D-Ribulose 5-phosphate <-> D-Xylulose 5-phosphate  (cytosol)
   Genes: EIY88503_1

12. Ribose-5-phosphate isomerase (RPI), EC 5.3.1.6
   Alpha-D-Ribose 5-phosphate <-> D-Ribulose 5-phosphate  (cytosol)
   Genes: EIY85107_1 or EIY87606_1

13. Glucose 6 phosphate isomerase (G6PI), EC 5.3.1.9
   D-Glucose 6-phosphate <-> Beta D glucose 6 phosphate  (cytosol)
   Genes: EIY85256_1

14. Beta-D-Glucose-6-phosphate NADP+ 1-oxoreductase (G6PBDH), EC 1.1.1.49
   NADP+ + Beta D glucose 6 phosphate -> 6-phospho-D-glucono-1,5-lactone + H+ + NADPH  (cytosol)
   Genes: EIY86960_1

Genes: EIY86580_1, EIY85145_1, EIY86960_1, EIY85256_1, EIY86959_1, EIY85297_1, EIY86961_1, EIY88089_1, EIY88503_1, EIY85107_1, EIY87606_1, EIY84372_1, EIY87607_1